Cardiolipin Biosynthesis CL(a-13:0/14:0/i-14:0/a-21:0) (SMP0309521)

Organism: Mus musculus
Category: Metabolite Pathway / Metabolic

Description
Cardiolipin (CL) is an important component of the inner mitochondrial membrane where it constitutes about 20% of the total lipid composition. It is essential for the optimal function of numerous enzymes that are involved in mitochondrial energy metabolism (Wikipedia). Cardiolipin biosynthesis occurs mainly in the mitochondria, but there also exists an alternative synthesis route for CDP-diacylglycerol that takes place in the endoplasmic reticulum. This second route may supplement this pathway. All membrane-localized enzymes are coloured dark green in the image. First, dihydroxyacetone phosphate (or glycerone phosphate) from glycolysis is used by the cytosolic enzyme glycerol-3-phosphate dehydrogenase [NAD(+)] to synthesize sn-glycerol 3-phosphate. Second, the mitochondrial outer membrane enzyme glycerol-3-phosphate acyltransferase esterifies an acyl-group to the sn-1 position of sn-glycerol 3-phosphate to form 1-acyl-sn-glycerol 3-phosphate (lysophosphatidic acid or LPA). Third, the enzyme 1-acyl-sn-glycerol-3-phosphate acyltransferase converts LPA into phosphatidic acid (PA or 1,2-diacyl-sn-glycerol 3-phosphate) by esterifying an acyl-group to the sn-2 position of the glycerol backbone. PA is then transferred to the inner mitochondrial membrane to continue cardiolipin synthesis. Fourth, magnesium-dependent phosphatidate cytidylyltransferase catalyzes the conversion of PA into CDP-diacylglycerol. Fifth, CDP-diacylglycerol--glycerol-3-phosphate 3-phosphatidyltransferase synthesizes phosphatidylglycerophosphate (PGP). Sixth, phosphatidylglycerophosphatase and protein-tyrosine phosphatase dephosphorylates PGP to form phosphatidylglycerol (PG). Last, cardiolipin synthase catalyzes the synthesis of cardiolipin by transferring a phosphatidyl group from a second CDP-diacylglycerol to PG. It requires a divalent metal cation cofactor.

References
PMID 3027100, PMID 3755721, PMID 3015943, PMID 1721057, PMID 16682971, PMID 16141072